Pathway: Cysteine and methionine metabolism - Streptococcus agalactiae ILRI005
KEGG pathway sagi00270
Organism: Streptococcus agalactiae ILRI005 (Prokaryotes > Bacteria > Bacilli > Streptococcus)
The steps and any description are KEGG's general ones. This genome's genes are matched to them by orthology.
Class: Metabolism > Amino acid metabolism

Cysteine biosynthesis, serine => cysteine (module M00021, complete in this genome)
1) L-Serine <=> O-Acetyl-L-serine. L-Serine + Acetyl-CoA <=> O-Acetyl-L-serine + CoA (R00586, EC 2.3.1.30). Catalysed by serine O-acetyltransferase: MSA_2720.
2) O-Acetyl-L-serine + Hydrogen sulfide => L-Cysteine. O-Acetyl-L-serine + Hydrogen sulfide <=> L-Cysteine + Acetate (R00897, EC 2.5.1.47). Catalysed by cysteine synthase: MSA_4020.

Methionine biosynthesis, aspartate => homoserine => methionine (module M00017, partly present)
1) L-Aspartate => 4-Phospho-L-aspartate. ATP + L-Aspartate <=> ADP + 4-Phospho-L-aspartate (R00480, EC 2.7.2.4). Catalysed by aspartate kinase: MSA_4120.
2) 4-Phospho-L-aspartate => L-Aspartate 4-semialdehyde. L-Aspartate 4-semialdehyde + Orthophosphate + NADP+ <=> 4-Phospho-L-aspartate + NADPH + H+ (R02291, EC 1.2.1.11). Catalysed by aspartate-semialdehyde dehydrogenase: MSA_11740.
3) L-Aspartate 4-semialdehyde <=> L-Homoserine. L-Homoserine + NAD+ <=> L-Aspartate 4-semialdehyde + NADH + H+ (R01773, EC 1.1.1.3). Catalysed by homoserine dehydrogenase: MSA_12380. Alternatively: L-Homoserine + NADP+ <=> L-Aspartate 4-semialdehyde + NADPH + H+ (R01775, EC 1.1.1.3). Catalysed by homoserine dehydrogenase: MSA_12380.
4) L-Homoserine <=> O-Succinyl-L-homoserine. Reaction R01777. No gene is listed for this step.
5) O-Succinyl-L-homoserine => L-Cystathionine. Reaction R03260. No gene is listed for this step.
6) From the product of step 3: L-Homoserine => O-Phospho-L-homoserine. ATP + L-Homoserine <=> ADP + O-Phospho-L-homoserine (R01771, EC 2.7.1.39). Catalysed by homoserine kinase: MSA_12370.
7) O-Phospho-L-homoserine => L-Cystathionine. Reaction R13363. No gene is listed for this step.
8) L-Cystathionine => L-Homocysteine. L-Cystathionine + H2O <=> L-Homocysteine + Ammonia + Pyruvate (R01286, EC 4.4.1.13). Catalysed by cysteine-S-conjugate beta-lyase: MSA_17140.
9) L-Homocysteine => L-Methionine. 5-Methyltetrahydrofolate + L-Homocysteine <=> Tetrahydrofolate + L-Methionine (R00946, EC 2.1.1.13). Catalysed by methionine synthase / methylenetetrahydrofolate reductase (NADH): MSA_21060. Alternatively: 5-Methyltetrahydropteroyltri-L-glutamate + L-Homocysteine <=> Tetrahydropteroyltri-L-glutamate + L-Methionine (R04405, EC 2.1.1.14). Catalysed by 5-methyltetrahydropteroyltriglutamate--homocysteine methyltransferase: MSA_21070.

Cysteine biosynthesis, methionine => cysteine (module M00609, partly present)
1) L-Methionine => S-Adenosyl-L-methionine. Orthophosphate + Diphosphate + S-Adenosyl-L-methionine <=> ATP + L-Methionine + H2O (R00177, EC 2.5.1.6). Catalysed by S-adenosylmethionine synthetase: MSA_9750.
2) S-Adenosyl-L-methionine => S-Adenosyl-L-homocysteine. Reaction R10404. No gene is listed for this step.
3) S-Adenosyl-L-homocysteine => S-Ribosyl-L-homocysteine. S-Adenosyl-L-homocysteine + H2O <=> S-Ribosyl-L-homocysteine + Adenine (R00194, EC 3.2.2.9). Catalysed by adenosylhomocysteine nucleosidase: MSA_16540.
4) S-Ribosyl-L-homocysteine => L-Homocysteine. S-Ribosyl-L-homocysteine <=> (S)-4,5-Dihydroxypentane-2,3-dione + L-Homocysteine (R01291, EC 4.4.1.21). Catalysed by S-ribosylhomocysteine lyase: MSA_3710.
5) L-Homocysteine => L-Cystathionine. Reaction R10305. No gene is listed for this step.
6) L-Cystathionine <=> L-Cysteine. Reaction R01001. No gene is listed for this step.

Further reactions
- 5'-Methylthioadenosine => 5-Methylthio-D-ribose. 5'-Methylthioadenosine + H2O <=> Adenine + 5-Methylthio-D-ribose (R01401, EC 3.2.2.9). Catalysed by adenosylhomocysteine nucleosidase: MSA_16540.
- S-Adenosyl-L-methionine => S-Adenosyl-L-homocysteine. S-Adenosyl-L-methionine + DNA cytosine <=> S-Adenosyl-L-homocysteine + 5-Methylcytosine in DNA (R04858, EC 2.1.1.37). Catalysed by DNA (cytosine-5)-methyltransferase 1: MSA_7030.
- L-Homocysteine => L-Methionine. S-Methyl-L-methionine + L-Homocysteine <=> 2 L-Methionine (R11063, EC 2.1.1.10). Catalysed by homocysteine S-methyltransferase: MSA_14260.
- 2-Oxobutanoate <=> (S)-2-Aminobutanoate. (S)-2-Aminobutanoate + 2-Oxoglutarate <=> 2-Oxobutanoate + L-Glutamate (R10991, EC 2.6.1.42). Catalysed by branched-chain amino acid aminotransferase: MSA_12700.
- (S)-2-Aminobutanoate => gamma-L-Glutamyl-L-2-aminobutyrate. ATP + L-Glutamate + (S)-2-Aminobutanoate <=> ADP + Orthophosphate + gamma-L-Glutamyl-L-2-aminobutyrate (R10993, EC 6.3.2.2). Catalysed by glutamate---cysteine ligase: MSA_19590.
- L-Cysteine <=> Pyruvate. L-Cysteine + H2O <=> Hydrogen sulfide + Pyruvate + Ammonia (R00782, EC 4.4.1.13). Catalysed by cysteine-S-conjugate beta-lyase: MSA_17140.
- Mercaptopyruvate => 3-Mercaptolactate. 3-Mercaptolactate + NAD+ <=> Mercaptopyruvate + NADH + H+ (R03104, EC 1.1.1.27). Catalysed by L-lactate dehydrogenase: MSA_10820, MSA_1920.
- L-Cystine => Thiocysteine. L-Cystine + H2O <=> Pyruvate + Ammonia + Thiocysteine (R02408, EC 4.4.1.13). Catalysed by cysteine-S-conjugate beta-lyase: MSA_17140.
- L-Serine => Dehydroalanine. L-Serine <=> Dehydroalanine + H2O (R00590, EC 4.3.1.17). Catalysed by L-serine dehydratase: MSA_22230, MSA_22240.
- O-Phospho-L-serine <=> 3-Phosphonooxypyruvate. O-Phospho-L-serine + 2-Oxoglutarate <=> 3-Phosphonooxypyruvate + L-Glutamate (R04173, EC 2.6.1.52). Catalysed by phosphoserine aminotransferase: MSA_16980.
- 3-Phosphonooxypyruvate <=> 3-Phospho-D-glycerate. 3-Phospho-D-glycerate + NAD+ <=> 3-Phosphonooxypyruvate + NADH + H+ (R01513, EC 1.1.1.95). Catalysed by D-3-phosphoglycerate dehydrogenase / 2-oxoglutarate reductase: MSA_16960.
- O-Phospho-L-serine => L-Cysteine. O-Phospho-L-serine + Hydrogen sulfide <=> L-Cysteine + Orthophosphate (R07274, EC 2.5.1.47). Catalysed by cysteine synthase: MSA_4020.
- L-Methionine S-oxide => L-Methionine. L-Methionine + Thioredoxin disulfide + H2O <=> L-Methionine S-oxide + Thioredoxin (R02025, EC 1.8.4.14). Catalysed by L-methionine (R)-S-oxide reductase: MSA_9710.

Modules complete in this genome
- Cysteine biosynthesis, serine => cysteine (M00021)
